A KEGG organism pathway
Organism: Vibrio parahaemolyticus O1:K33 CDC_K4557 (Prokaryotes > Bacteria > other Gammaproteobacteria > Vibrio)
The steps and any description are KEGG's general ones. This genome's genes are matched to them by orthology.

Reactions:
5-Carboxy-2-pentenoyl-CoA => (3S)-3-Hydroxyadipyl-CoA. 5-Carboxy-2-pentenoyl-CoA + H2O <=> (3S)-3-Hydroxyadipyl-CoA (R06942, EC 4.2.1.17). Catalysed by 3-hydroxyacyl-CoA dehydrogenase / enoyl-CoA hydratase / 3-hydroxybutyryl-CoA epimerase: fadJ (M636_10885); 3-hydroxyacyl-CoA dehydrogenase / enoyl-CoA hydratase / 3-hydroxybutyryl-CoA epimerase / enoyl-CoA isomerase: fadB (M636_21700).
(3S)-3-Hydroxyadipyl-CoA => 3-Oxoadipyl-CoA. (3S)-3-Hydroxyadipyl-CoA + NAD+ <=> 3-Oxoadipyl-CoA + NADH + H+ (R06941, EC 1.1.1.35). Catalysed by 3-hydroxyacyl-CoA dehydrogenase / enoyl-CoA hydratase / 3-hydroxybutyryl-CoA epimerase: fadJ; 3-hydroxyacyl-CoA dehydrogenase / enoyl-CoA hydratase / 3-hydroxybutyryl-CoA epimerase / enoyl-CoA isomerase: fadB.

Compounds on the reference map, across all species:
Cyclohexanone; Cyclohexylamine; Cyclohexanol; 2-Hydroxycyclohexan-1-one; N-(6-Aminohexanoyl)-6-aminohexanoate; epsilon-Caprolactone; 3-Oxoadipyl-CoA; 6-Aminohexanoate; Cyclohexylsulfamate; 6-Hydroxyhexan-6-olide; trans-1,2-Cyclohexanediol; 1,8-Diazacyclotetradecane-2,9-dione; Adipate semialdehyde; 6-Hydroxyhexanoic acid; Adipate; Cyclohexane-1,2-dione; epsilon-Caprolactam; Cyclohexane; N-Cyclohexylformamide; Cyclohexyl isocyanide; cis-1,2-Cyclohexanediol; Adipyl-CoA; 5-Carboxy-2-pentenoyl-CoA; (3S)-3-Hydroxyadipyl-CoA; [N-(6-Aminohexanoyl)]n; 6-Aminohexanoate cyclic oligomer

The pathway described above: Caprolactam degradation - Vibrio parahaemolyticus O1:K33 CDC_K4557
KEGG pathway vpk00930
Class: Metabolism > Xenobiotics biodegradation and metabolism

Related pathways:
Benzoate degradation
